A KEGG organism pathway
Organism: Campylobacter fetus subsp. testudinum pet-3 (Prokaryotes > Bacteria > Campylobacterota > Campylobacter)
Projected from a reference pathway through KEGG orthologs, so not all of it need apply to this organism.

[Genes]
* CR44_03700: transcription-repair coupling factor [K03723; EC 5.6.2.4]
* CR44_01775: UvrABC system subunit A [K03701]
* CR44_04425: excinuclease ABC subunit B [K03702]
* CR44_06275: excinuclease ABC subunit C [K03703]
* CR44_03590: ATP-dependent DNA helicase [K03657; EC 5.6.2.4]
* CR44_04825: ATP-dependent DNA helicase [K03657; EC 5.6.2.4]
* CR44_05540: NAD-dependent DNA ligase LigA [K01972; EC 6.5.1.2]

The pathway described above: Nucleotide excision repair - Campylobacter fetus subsp. testudinum pet-3
KEGG pathway cfp03420
Class: Genetic Information Processing > Replication and repair
